Glycerophospholipid metabolism in an organism or community that the file does not name
Subsystem of Bacteroides_carvme_gapfilled_arul (Aruldoss-Immanuel/Community_model), a genome-scale metabolic model of an organism or community that the file does not name. It holds 108 reactions and 16 genes.
The model file names no subsystems; reactions are grouped by the subsystem or pathway that their identifiers have in BiGG, VMH, KEGG or MetaCyc, so a group may be only a fragment of its pathway.

1. 2-acyl-glycerophospho-ethanolamine acyltransferase (n-C14:0) (2AGPEAT140)
   2-Acyl-sn-glycero-3-phosphoethanolamine (n-C14:0) + ATP + Tetradecanoate (n-C14:0) → AMP + Phosphatidylethanolamine (ditetradecanoyl, n-C14:0) + Diphosphate  (cytosol)
   Genes: QMW88228_1 or QMW89233_1

2. 2-acyl-glycerophospho-ethanolamine acyltransferase (n-C16:0) (2AGPEAT160), EC 2.3.1.40
   2-Acyl-sn-glycero-3-phosphoethanolamine (n-C16:0) + ATP + Hexadecanoate (n-C16:0) → AMP + Phosphatidylethanolamine (dihexadecanoyl, n-C16:0) + Diphosphate  (cytosol)
   Genes: QMW88228_1 or QMW89233_1

3. 2-acyl-glycerophospho-ethanolamine acyltransferase (n-C18:0) (2AGPEAT180), EC 2.3.1.40
   2-Acyl-sn-glycero-3-phosphoethanolamine (n-C18:0) + ATP + Octadecanoate (n-C18:0) → AMP + Phosphatidylethanolamine (dioctadecanoyl, n-C18:0) + Diphosphate  (cytosol)
   Genes: QMW88228_1 or QMW89233_1

4. 2-acyl-glycerophospho-ethanolamine acyltransferase (n-C18:1) (2AGPEAT181)
   2-Acyl-sn-glycero-3-phosphoethanolamine (n-C18:1) + ATP + Octadecenoate (n-C18:1) → AMP + Phosphatidylethanolamine (dioctadec-11-enoyl, n-C18:1) + Diphosphate  (cytosol)
   Genes: QMW88228_1 or QMW89233_1

5. Acyl-(acyl carrier protein):phosphate acyltransferase (C12:0) (ACPPAT120)
   Dodecanoyl-ACP (n-C12:0ACP) + H+ + Phosphate → Acyl carrier protein + Dodecanoly-phosphate (n-C12:0)  (cytosol)
   Genes: QMW85752_1

6. Acyl-phosphate:glycerol-3-phosphate acyltransferase (C12:0) (APG3PAT120)
   Dodecanoly-phosphate (n-C12:0) + Glycerol 3-phosphate → 1-dodecanoyl-sn-glycerol 3-phosphate + H+ + Phosphate  (cytosol)

7. 1-tetradecanoyl-sn-glycerol 3-phosphate O-acyltransferase (n-C12:0) (AGPAT120), EC 2.3.1.51
   1-dodecanoyl-sn-glycerol 3-phosphate + Dodecanoyl-ACP (n-C12:0ACP) → Acyl carrier protein + 1,2-didodecanoyl-sn-glycerol 3-phosphate  (cytosol)
   Genes: QMW87303_1

8. CDP-diacylglycerol synthetase (n-C12:0) (DASYN120), EC 2.7.7.41
   CTP + H+ + 1,2-didodecanoyl-sn-glycerol 3-phosphate → CDP-1,2-didodecanoylglycerol + Diphosphate  (cytosol)
   Genes: QMW86309_1 or QMW86362_1 or QMW86793_1

9. Phosphatidylglycerol synthase (n-C12:0) (PGSA120), EC 2.7.8.5
   CDP-1,2-didodecanoylglycerol + Glycerol 3-phosphate → CMP + H+ + Phosphatidylglycerophosphate (didodecanoyl, n-C12:0)  (cytosol)

10. Phosphatidylglycerol phosphate phosphatase (n-C14:0) (PGPP120), EC 3.1.3.27
   H2O + Phosphatidylglycerophosphate (didodecanoyl, n-C12:0) → Phosphatidylglycerol (didodecanoyl, n-C12:0) + Phosphate  (cytosol)
   Genes: QMW88503_1 or QMW88807_1

11. Phosphatidylserine syntase (n-C12:0) (PSSA120), EC 2.7.8.8
   CDP-1,2-didodecanoylglycerol + L-Serine → CMP + H+ + Phosphatidylserine (didodecanoyl, n-C12:0)  (cytosol)
   Genes: QMW84690_1

12. Phosphatidylserine decarboxylase (n-C12:0) (PSD120), EC 4.1.1.65
   H+ + Phosphatidylserine (didodecanoyl, n-C12:0) → CO2 + Phosphatidylethanolamine (didodecanoyl, n-C12:0)  (cytosol)
   Genes: QMW84689_1

13. Phosphatidate phosphatase (n-C12:0) (PAPA120)
   H2O + 1,2-didodecanoyl-sn-glycerol 3-phosphate → 1,2-Diacyl-sn-glycerol (didodecanoyl, n-C12:0) + Phosphate  (cytosol)
   Genes: QMW88807_1

14. Diacylglycerol kinase (n-C12:0) (DAGK120)
   1,2-Diacyl-sn-glycerol (didodecanoyl, n-C12:0) + ATP → ADP + H+ + 1,2-didodecanoyl-sn-glycerol 3-phosphate  (cytosol)

15. Acyl-(acyl carrier protein):phosphate acyltransferase (C14:1) (ACPPAT141)
   H+ + Phosphate + Cis-tetradec-7-enoyl-[acyl-carrier protein] (n-C14:1) → Acyl carrier protein + Tetradecanoyl-phosphate (n-C14:1)  (cytosol)
   Genes: QMW85752_1

16. Acyl-phosphate:glycerol-3-phosphate acyltransferase (C14:1) (APG3PAT141)
   Glycerol 3-phosphate + Tetradecanoyl-phosphate (n-C14:1) → 1-tetradec-7-enoyl-sn-glycerol 3-phosphate + H+ + Phosphate  (cytosol)

17. 1-tetradec-7-enoyl-sn-glycerol 3-phosphate O-acyltransferase (n-C14:1) (AGPAT141), EC 2.3.1.51
   1-tetradec-7-enoyl-sn-glycerol 3-phosphate + Cis-tetradec-7-enoyl-[acyl-carrier protein] (n-C14:1) → Acyl carrier protein + 1,2-ditetradec-7-enoyl-sn-glycerol 3-phosphate  (cytosol)
   Genes: QMW87303_1

18. CDP-diacylglycerol synthetase (n-C14:1) (DASYN141), EC 2.7.7.41
   CTP + H+ + 1,2-ditetradec-7-enoyl-sn-glycerol 3-phosphate → CDP-1,2-ditetradec-7-enoylglycerol + Diphosphate  (cytosol)
   Genes: QMW86362_1 or QMW86793_1

19. Phosphatidylglycerol synthase (n-C14:1) (PGSA141)
   CDP-1,2-ditetradec-7-enoylglycerol + Glycerol 3-phosphate → CMP + H+ + Phosphatidylglycerophosphate (ditetradec-7-enoyl, n-C14:1)  (cytosol)

20. Phosphatidylglycerol phosphate phosphatase (n-C14:1) (PGPP141)
   H2O + Phosphatidylglycerophosphate (ditetradec-7-enoyl, n-C14:1) → Phosphatidylglycerol (ditetradec-7-enoyl, n-C14:1) + Phosphate  (cytosol)
   Genes: QMW88503_1 or QMW88807_1

21. Phosphatidylserine syntase (n-C14:1) (PSSA141)
   CDP-1,2-ditetradec-7-enoylglycerol + L-Serine → CMP + H+ + Phosphatidylserine (ditetradec-7-enoyl, n-C14:1)  (cytosol)
   Genes: QMW84690_1

22. Phosphatidylserine decarboxylase (n-C14:1) (PSD141)
   H+ + Phosphatidylserine (ditetradec-7-enoyl, n-C14:1) → CO2 + Phosphatidylethanolamine (ditetradec-7-enoyl, n-C14:1)  (cytosol)
   Genes: QMW84689_1

23. Phosphatidate phosphatase (n-C14:1) (PAPA141)
   H2O + 1,2-ditetradec-7-enoyl-sn-glycerol 3-phosphate → 1,2-Diacyl-sn-glycerol (ditetradec-7-enoyl, n-C14:1) + Phosphate  (cytosol)
   Genes: QMW88807_1

24. Diacylglycerol kinase (n-C14:1) (DAGK141)
   1,2-Diacyl-sn-glycerol (ditetradec-7-enoyl, n-C14:1) + ATP → ADP + H+ + 1,2-ditetradec-7-enoyl-sn-glycerol 3-phosphate  (cytosol)

25. Acyl-(acyl carrier protein):phosphate acyltransferase (C16:1) (ACPPAT161)
   H+ + Cis-hexadec-9-enoyl-[acyl-carrier protein] (n-C16:1) + Phosphate → Acyl carrier protein + Hexadecanoyl-phosphate (n-C16:1)  (cytosol)
   Genes: QMW85752_1

26. Acyl-phosphate:glycerol-3-phosphate acyltransferase (C16:1) (APG3PAT161)
   Glycerol 3-phosphate + Hexadecanoyl-phosphate (n-C16:1) → 1-hexadec-9-enoyl-sn-glycerol 3-phosphate + H+ + Phosphate  (cytosol)

27. 1-hexadec-7-enoyl-sn-glycerol 3-phosphate O-acyltransferase (n-C16:1) (AGPAT161), EC 2.3.1.51
   1-hexadec-9-enoyl-sn-glycerol 3-phosphate + Cis-hexadec-9-enoyl-[acyl-carrier protein] (n-C16:1) → Acyl carrier protein + 1,2-dihexadec-9-enoyl-sn-glycerol 3-phosphate  (cytosol)
   Genes: QMW87303_1

28. CDP-diacylglycerol synthetase (n-C16:1) (DASYN161), EC 2.7.7.41
   CTP + H+ + 1,2-dihexadec-9-enoyl-sn-glycerol 3-phosphate → CDP-1,2-dihexadec-9-enoylglycerol + Diphosphate  (cytosol)
   Genes: QMW86309_1 or QMW86362_1 or QMW86793_1

29. Phosphatidylglycerol synthase (n-C16:1) (PGSA161), EC 2.7.8.5
   CDP-1,2-dihexadec-9-enoylglycerol + Glycerol 3-phosphate → CMP + H+ + Phosphatidylglycerophosphate (dihexadec-9-enoyl, n-C16:1)  (cytosol)

30. Phosphatidylglycerol phosphate phosphatase (n-C16:1) (PGPP161), EC 3.1.3.27
   H2O + Phosphatidylglycerophosphate (dihexadec-9-enoyl, n-C16:1) → Phosphatidylglycerol (dihexadec-9-enoyl, n-C16:1) + Phosphate  (cytosol)
   Genes: QMW88503_1 or QMW88807_1

31. Phosphatidylserine syntase (n-C16:1) (PSSA161), EC 2.7.8.8
   CDP-1,2-dihexadec-9-enoylglycerol + L-Serine → CMP + H+ + Phosphatidylserine (dihexadec-9-enoyl, n-C16:1)  (cytosol)
   Genes: QMW84690_1

32. Phosphatidylserine decarboxylase (n-C16:1) (PSD161), EC 4.1.1.65
   H+ + Phosphatidylserine (dihexadec-9-enoyl, n-C16:1) → CO2 + Phosphatidylethanolamine (dihexadec-9enoyl, n-C16:1)  (cytosol)
   Genes: QMW84689_1

33. Phosphatidate phosphatase (n-C16:1) (PAPA161)
   H2O + 1,2-dihexadec-9-enoyl-sn-glycerol 3-phosphate → 1,2-Diacyl-sn-glycerol (dihexadec-9-enoyl, n-C16:1) + Phosphate  (cytosol)
   Genes: QMW88807_1

34. Diacylglycerol kinase (n-C16:1) (DAGK161)
   1,2-Diacyl-sn-glycerol (dihexadec-9-enoyl, n-C16:1) + ATP → ADP + H+ + 1,2-dihexadec-9-enoyl-sn-glycerol 3-phosphate  (cytosol)

35. Glycerol 3 phosphate dehydrogenase  NAD (G3PD1ir), EC 1.1.1.8, 1.1.1.94
   Dihydroxyacetone phosphate + H+ + Nicotinamide adenine dinucleotide - reduced ⇌ Glycerol 3-phosphate + Nicotinamide adenine dinucleotide  (cytosol)
   Genes: QMW89062_1

36. Glycerol-3-phosphate acyltransferase (C12:0) (G3PAT120), EC 2.3.1.15
   Dodecanoyl-ACP (n-C12:0ACP) + Glycerol 3-phosphate → 1-dodecanoyl-sn-glycerol 3-phosphate + Acyl carrier protein  (cytosol)
   Genes: QMW85752_1

37. Glycerol-3-phosphate acyltransferase (C14:1) (G3PAT141), EC 2.3.1.15
   Glycerol 3-phosphate + Cis-tetradec-7-enoyl-[acyl-carrier protein] (n-C14:1) → 1-tetradec-7-enoyl-sn-glycerol 3-phosphate + Acyl carrier protein  (cytosol)
   Genes: QMW85752_1

38. Glycerol-3-phosphate acyltransferase (C16:1) (G3PAT161), EC 2.3.1.15
   Glycerol 3-phosphate + Cis-hexadec-9-enoyl-[acyl-carrier protein] (n-C16:1) → 1-hexadec-9-enoyl-sn-glycerol 3-phosphate + Acyl carrier protein  (cytosol)
   Genes: QMW85752_1

39. Phosphatidylglycerol synthase (n-C14:0) (PGSA140)
   CDP-1,2-ditetradecanoylglycerol + Glycerol 3-phosphate → CMP + H+ + Phosphatidylglycerophosphate (ditetradecanoyl, n-C14:0)  (cytosol)

40. Phosphatidylglycerol phosphate phosphatase (n-C14:0) (PGPP140)
   H2O + Phosphatidylglycerophosphate (ditetradecanoyl, n-C14:0) → Phosphatidylglycerol (ditetradecanoyl, n-C14:0) + Phosphate  (cytosol)
   Genes: QMW88503_1 or QMW88807_1

41. Phosphatidylglycerol synthase (n-C16:0) (PGSA160), EC 2.7.8.5
   CDP-1,2-dihexadecanoylglycerol + Glycerol 3-phosphate → CMP + H+ + Phosphatidylglycerophosphate (dihexadecanoyl, n-C16:0)  (cytosol)

42. Phosphatidylglycerol phosphate phosphatase (n-C16:0) (PGPP160), EC 3.1.3.27
   H2O + Phosphatidylglycerophosphate (dihexadecanoyl, n-C16:0) → Phosphatidylglycerol (dihexadecanoyl, n-C16:0) + Phosphate  (cytosol)
   Genes: QMW88503_1 or QMW88807_1

43. Phosphatidylglycerol synthase (n-C18:0) (PGSA180), EC 2.7.8.5
   CDP-1,2-dioctadecanoylglycerol + Glycerol 3-phosphate → CMP + H+ + Phosphatidylglycerophosphate (dioctadecanoyl, n-C18:0)  (cytosol)

44. Phosphatidylglycerol phosphate phosphatase (n-C18:0) (PGPP180), EC 3.1.3.27
   H2O + Phosphatidylglycerophosphate (dioctadecanoyl, n-C18:0) → Phosphatidylglycerol (dioctadecanoyl, n-C18:0) + Phosphate  (cytosol)
   Genes: QMW88503_1 or QMW88807_1

45. Phosphatidylglycerol synthase (n-C18:1) (PGSA181), EC 2.7.8.5
   CDP-1,2-dioctadec-11-enoylglycerol + Glycerol 3-phosphate → CMP + H+ + Phosphatidylglycerophosphate (dioctadec-11-enoyl, n-C18:1)  (cytosol)

46. Phosphatidylglycerol phosphate phosphatase (n-C18:1) (PGPP181), EC 3.1.3.27
   H2O + Phosphatidylglycerophosphate (dioctadec-11-enoyl, n-C18:1) → Phosphatidylglycerol (dioctadec-11-enoyl, n-C18:1) + Phosphate  (cytosol)
   Genes: QMW88503_1 or QMW88807_1

47. Lysophospholipase L2 (2-acylglycerophosphotidate, n-C14:1) (LPLIPAL2A141), EC 3.1.1.5
   2-tetradec-7-enoyl-sn-glycerol 3-phosphate + H2O → Glycerol 3-phosphate + 2 H+ + Tetradecenoate (n-C14:1)  (cytosol)

48. 2-acyl-glycerophospho-ethanolamine acyltransferase (n-C14:1) (2AGPEAT141)
   2-Acyl-sn-glycero-3-phosphoethanolamine (n-C14:1) + ATP + Tetradecenoate (n-C14:1) → AMP + Phosphatidylethanolamine (ditetradec-7-enoyl, n-C14:1) + Diphosphate  (cytosol)
   Genes: QMW88228_1 or QMW89233_1

49. 2-acyl-glycerophospho-glycerol acyltransferase (n-C14:1) (2AGPGAT141)
   2-Acyl-sn-glycero-3-phosphoglycerol (n-C14:1) + ATP + Tetradecenoate (n-C14:1) → AMP + Phosphatidylglycerol (ditetradec-7-enoyl, n-C14:1) + Diphosphate  (cytosol)
   Genes: QMW88228_1 or QMW89233_1

50. Lysophospholipase L2 (2-acylglycerophosphotidate, n-C16:1) (LPLIPAL2A161)
   2-hexadec-9-enoyl-sn-glycerol 3-phosphate + H2O → Glycerol 3-phosphate + 2 H+ + Hexadecenoate (n-C16:1)  (cytosol)

51. 2-acyl-glycerophospho-ethanolamine acyltransferase (n-C16:1) (2AGPEAT161)
   2-Acyl-sn-glycero-3-phosphoethanolamine (n-C16:1) + ATP + Hexadecenoate (n-C16:1) → AMP + Phosphatidylethanolamine (dihexadec-9enoyl, n-C16:1) + Diphosphate  (cytosol)
   Genes: QMW88228_1 or QMW89233_1

52. 2-acyl-glycerophospho-glycerol acyltransferase (n-C16:1) (2AGPGAT161)
   2-Acyl-sn-glycero-3-phosphoglycerol (n-C16:1) + ATP + Hexadecenoate (n-C16:1) → AMP + Phosphatidylglycerol (dihexadec-9-enoyl, n-C16:1) + Diphosphate  (cytosol)
   Genes: QMW88228_1 or QMW89233_1

53. Lysophospholipase L2 (2-acylglycerophosphoethanolamine, n-C14:1) (LPLIPAL2E141)
   2-Acyl-sn-glycero-3-phosphoethanolamine (n-C14:1) + H2O → Sn-Glycero-3-phosphoethanolamine + H+ + Tetradecenoate (n-C14:1)  (cytosol)

54. Glycerophosphodiester phosphodiesterase (Glycerophosphoethanolamine) (GPDDA2), EC 3.1.4.2, 3.1.4.46
   Sn-Glycero-3-phosphoethanolamine + H2O → Ethanolamine + Glycerol 3-phosphate + H+  (cytosol)
   Genes: QMW87028_1 or QMW87085_1 or QMW89296_1

55. Lysophospholipase L2 (2-acylglycerophosphoethanolamine, n-C16:1) (LPLIPAL2E161)
   2-Acyl-sn-glycero-3-phosphoethanolamine (n-C16:1) + H2O → Sn-Glycero-3-phosphoethanolamine + H+ + Hexadecenoate (n-C16:1)  (cytosol)

56. Lysophospholipase L2 (2-acylglycerophosphoglycerol, n-C12:0) (LPLIPAL2G120)
   2-Acyl-sn-glycero-3-phosphoglycerol (n-C12:0) + H2O → Dodecanoate (n-C12:0) + Glycerophosphoglycerol + H+  (cytosol)

57. 2-acyl-glycerophospho-ethanolamine acyltransferase (n-C12:0) (2AGPEAT120)
   2-Acyl-sn-glycero-3-phosphoethanolamine (n-C12:0) + ATP + Dodecanoate (n-C12:0) → AMP + Phosphatidylethanolamine (didodecanoyl, n-C12:0) + Diphosphate  (cytosol)
   Genes: QMW88228_1 or QMW89233_1

58. 2-acyl-glycerophospho-glycerol acyltransferase (n-C12:0) (2AGPGAT120)
   2-Acyl-sn-glycero-3-phosphoglycerol (n-C12:0) + ATP + Dodecanoate (n-C12:0) → AMP + Phosphatidylglycerol (didodecanoyl, n-C12:0) + Diphosphate  (cytosol)
   Genes: QMW88228_1 or QMW89233_1

59. Glycerophosphodiester phosphodiesterase (Glycerophosphoglycerol) (GPDDA4), EC 3.1.4.46
   Glycerophosphoglycerol + H2O → Glycerol 3-phosphate + Glycerol + H+  (cytosol)
   Genes: QMW87028_1 or QMW87085_1 or QMW89296_1

60. Lysophospholipase L2 (2-acylglycerophosphoglycerol, n-C14:1) (LPLIPAL2G141)
   2-Acyl-sn-glycero-3-phosphoglycerol (n-C14:1) + H2O → Glycerophosphoglycerol + H+ + Tetradecenoate (n-C14:1)  (cytosol)

61. Lysophospholipase L2 (2-acylglycerophosphoglycerol, n-C16:1) (LPLIPAL2G161)
   2-Acyl-sn-glycero-3-phosphoglycerol (n-C16:1) + H2O → Glycerophosphoglycerol + H+ + Hexadecenoate (n-C16:1)  (cytosol)

62. Phosphatidylglycerol phosphate phosphatase (periplasm, n-C14:0) (PGPP120pp), EC 3.1.3.27
   H2O + Phosphatidylglycerophosphate (didodecanoyl, n-C12:0) → Phosphatidylglycerol (didodecanoyl, n-C12:0) + Phosphate  (periplasm)
   Genes: QMW88503_1 or QMW88807_1

63. Phospholipase A1 (phosphatidylglycerol, n-C12:0) (periplasm) (PLIPA1G120pp)
   H2O + Phosphatidylglycerol (didodecanoyl, n-C12:0) → 2-Acyl-sn-glycero-3-phosphoglycerol (n-C12:0) + Dodecanoate (n-C12:0) + H+  (periplasm)

64. Phosphatidylglycerol phosphate phosphatase (periplasm, n-C14:0) (PGPP140pp)
   H2O + Phosphatidylglycerophosphate (ditetradecanoyl, n-C14:0) → Phosphatidylglycerol (ditetradecanoyl, n-C14:0) + Phosphate  (periplasm)
   Genes: QMW88503_1 or QMW88807_1

65. Cardiolipin synthase (periplasmic, n-C14:0) (CLPNS140pp)
   2 Phosphatidylglycerol (ditetradecanoyl, n-C14:0) ⇌ Cardiolipin (tetratetradecanoyl, n-C14:0) + Glycerol  (periplasm)

66. Cardiolipin hydrolase (periplasm, n-C14:0) (CLPNH140pp)
   Cardiolipin (tetratetradecanoyl, n-C14:0) + H2O → H+ + 1,2-ditetradecanoyl-sn-glycerol 3-phosphate + Phosphatidylglycerol (ditetradecanoyl, n-C14:0)  (periplasm)

67. Phosphatidate phosphatase (periplasmic, n-C14:0) (PAPA140pp)
   H2O + 1,2-ditetradecanoyl-sn-glycerol 3-phosphate → 1,2-Diacyl-sn-glycerol (ditetradecanoyl, n-C14:0) + Phosphate  (periplasm)
   Genes: QMW88807_1

68. Cardiolipin synthase (periplasmic, n-C16:0) (CLPNS160pp)
   2 Phosphatidylglycerol (dihexadecanoyl, n-C16:0) ⇌ Cardiolipin (tetrahexadecanoyl, n-C16:0) + Glycerol  (periplasm)

69. Cardiolipin hydrolase (periplasm, n-C16:0) (CLPNH160pp)
   Cardiolipin (tetrahexadecanoyl, n-C16:0) + H2O → H+ + 1,2-dihexadecanoyl-sn-glycerol 3-phosphate + Phosphatidylglycerol (dihexadecanoyl, n-C16:0)  (periplasm)

70. Phosphatidate phosphatase (periplasmic, n-C16:0) (PAPA160pp), EC 3.1.3.4
   H2O + 1,2-dihexadecanoyl-sn-glycerol 3-phosphate → 1,2-Diacyl-sn-glycerol (dihexadecanoyl, n-C16:0) + Phosphate  (periplasm)
   Genes: QMW88807_1

71. Cardiolipin synthase (periplasmic, n-C18:0) (CLPNS180pp)
   2 Phosphatidylglycerol (dioctadecanoyl, n-C18:0) ⇌ Cardiolipin (tetraoctadecanoyl, n-C18:0) + Glycerol  (periplasm)

72. Cardiolipin hydrolase (periplasm, n-C18:0) (CLPNH180pp)
   Cardiolipin (tetraoctadecanoyl, n-C18:0) + H2O → H+ + 1,2-dioctadecanoyl-sn-glycerol 3-phosphate + Phosphatidylglycerol (dioctadecanoyl, n-C18:0)  (periplasm)

73. Phosphatidate phosphatase (periplasmic, n-C18:0) (PAPA180pp)
   H2O + 1,2-dioctadecanoyl-sn-glycerol 3-phosphate → 1,2-Diacyl-sn-glycerol (dioctadecanoyl, n-C18:0) + Phosphate  (periplasm)
   Genes: QMW88807_1

74. Cardiolipin synthase (periplasmic, n-C18:1) (CLPNS181pp)
   2 Phosphatidylglycerol (dioctadec-11-enoyl, n-C18:1) ⇌ Cardiolipin (tetraoctadec-11-enoyl, n-C18:1) + Glycerol  (periplasm)

75. Cardiolipin hydrolase (periplasm, n-C18:1) (CLPNH181pp)
   Cardiolipin (tetraoctadec-11-enoyl, n-C18:1) + H2O → H+ + 1,2-dioctadec-11-enoyl-sn-glycerol 3-phosphate + Phosphatidylglycerol (dioctadec-11-enoyl, n-C18:1)  (periplasm)

76. Phosphatidate phosphatase (periplasmic, n-C18:1) (PAPA181pp)
   H2O + 1,2-dioctadec-11-enoyl-sn-glycerol 3-phosphate → 1,2-Diacyl-sn-glycerol (dioctadec-11-enoyl, n-C18:1) + Phosphate  (periplasm)
   Genes: QMW88807_1

77. Phosphatidylglycerol phosphate phosphatase (periplasm, n-C14:1) (PGPP141pp)
   H2O + Phosphatidylglycerophosphate (ditetradec-7-enoyl, n-C14:1) → Phosphatidylglycerol (ditetradec-7-enoyl, n-C14:1) + Phosphate  (periplasm)
   Genes: QMW88503_1 or QMW88807_1

78. Phospholipase A1 (phosphatidylglycerol, n-C14:1) (periplasm) (PLIPA1G141pp)
   H2O + Phosphatidylglycerol (ditetradec-7-enoyl, n-C14:1) → 2-Acyl-sn-glycero-3-phosphoglycerol (n-C14:1) + H+ + Tetradecenoate (n-C14:1)  (periplasm)

79. Phosphatidylglycerol phosphate phosphatase (periplasm, n-C16:0) (PGPP160pp), EC 3.1.3.27
   H2O + Phosphatidylglycerophosphate (dihexadecanoyl, n-C16:0) → Phosphatidylglycerol (dihexadecanoyl, n-C16:0) + Phosphate  (periplasm)
   Genes: QMW88503_1 or QMW88807_1

80. Phosphatidylglycerol phosphate phosphatase (periplasm, n-C16:1) (PGPP161pp), EC 3.1.3.27
   H2O + Phosphatidylglycerophosphate (dihexadec-9-enoyl, n-C16:1) → Phosphatidylglycerol (dihexadec-9-enoyl, n-C16:1) + Phosphate  (periplasm)
   Genes: QMW88503_1 or QMW88807_1

81. Phospholipase A1 (phosphatidylglycerol, n-C16:1) (periplasm) (PLIPA1G161pp)
   H2O + Phosphatidylglycerol (dihexadec-9-enoyl, n-C16:1) → 2-Acyl-sn-glycero-3-phosphoglycerol (n-C16:1) + H+ + Hexadecenoate (n-C16:1)  (periplasm)

82. Phosphatidylglycerol phosphate phosphatase (periplasm, n-C18:0) (PGPP180pp), EC 3.1.3.27
   H2O + Phosphatidylglycerophosphate (dioctadecanoyl, n-C18:0) → Phosphatidylglycerol (dioctadecanoyl, n-C18:0) + Phosphate  (periplasm)
   Genes: QMW88503_1 or QMW88807_1

83. Phosphatidylglycerol phosphate phosphatase (periplasm, n-C18:1) (PGPP181pp), EC 3.1.3.27
   H2O + Phosphatidylglycerophosphate (dioctadec-11-enoyl, n-C18:1) → Phosphatidylglycerol (dioctadec-11-enoyl, n-C18:1) + Phosphate  (periplasm)
   Genes: QMW88503_1 or QMW88807_1

84. Phospholipase A1 (phosphatidate, n-C14:1) (periplasm) (PLIPA1A141pp), EC 3.1.1.32
   H2O + 1,2-ditetradec-7-enoyl-sn-glycerol 3-phosphate → 2-tetradec-7-enoyl-sn-glycerol 3-phosphate + Tetradecenoate (n-C14:1)  (periplasm)

85. Phospholipase A1 (phosphatidate, n-C16:1) (periplasm) (PLIPA1A161pp)
   H2O + 1,2-dihexadec-9-enoyl-sn-glycerol 3-phosphate → 2-hexadec-9-enoyl-sn-glycerol 3-phosphate + Hexadecenoate (n-C16:1)  (periplasm)

86. Phospholipase A1 (phosphatidylethanolamine, n-C12:0) (periplasm) (PLIPA1E120pp)
   H2O + Phosphatidylethanolamine (didodecanoyl, n-C12:0) → 2-Acyl-sn-glycero-3-phosphoethanolamine (n-C12:0) + Dodecanoate (n-C12:0) + H+  (periplasm)

87. Phospholipase A1 (phosphatidylethanolamine, n-C14:0) (periplasm) (PLIPA1E140pp)
   H2O + Phosphatidylethanolamine (ditetradecanoyl, n-C14:0) → 2-Acyl-sn-glycero-3-phosphoethanolamine (n-C14:0) + H+ + Tetradecanoate (n-C14:0)  (periplasm)

88. Phospholipase A1 (phosphatidylethanolamine, n-C14:1) (periplasm) (PLIPA1E141pp)
   H2O + Phosphatidylethanolamine (ditetradec-7-enoyl, n-C14:1) → 2-Acyl-sn-glycero-3-phosphoethanolamine (n-C14:1) + H+ + Tetradecenoate (n-C14:1)  (periplasm)

89. Phospholipase A1 (phosphatidylethanolamine, n-C16:0) (periplasm) (PLIPA1E160pp), EC 3.1.1.32
   H2O + Phosphatidylethanolamine (dihexadecanoyl, n-C16:0) → 2-Acyl-sn-glycero-3-phosphoethanolamine (n-C16:0) + H+ + Hexadecanoate (n-C16:0)  (periplasm)

90. Phospholipase A1 (phosphatidylethanolamine, n-C16:1) (periplasm) (PLIPA1E161pp)
   H2O + Phosphatidylethanolamine (dihexadec-9enoyl, n-C16:1) → 2-Acyl-sn-glycero-3-phosphoethanolamine (n-C16:1) + H+ + Hexadecenoate (n-C16:1)  (periplasm)

91. Phospholipase A1 (phosphatidylethanolamine, n-C18:0) (periplasm) (PLIPA1E180pp), EC 3.1.1.32
   H2O + Phosphatidylethanolamine (dioctadecanoyl, n-C18:0) → 2-Acyl-sn-glycero-3-phosphoethanolamine (n-C18:0) + H+ + Octadecanoate (n-C18:0)  (periplasm)

92. Phospholipase A1 (phosphatidylethanolamine, n-C18:1) (periplasm) (PLIPA1E181pp)
   H2O + Phosphatidylethanolamine (dioctadec-11-enoyl, n-C18:1) → 2-Acyl-sn-glycero-3-phosphoethanolamine (n-C18:1) + H+ + Octadecenoate (n-C18:1)  (periplasm)

93. Phospholipase A2 (phosphatidate, n-C12:0) (periplasm) (PLIPA2A120pp), EC 3.1.1.4
   H2O + 1,2-didodecanoyl-sn-glycerol 3-phosphate → 1-dodecanoyl-sn-glycerol 3-phosphate + Dodecanoate (n-C12:0) + H+  (periplasm)

94. Lysophospholipase L1 (2-acylglycerophosphotidate, n-C12:0) (periplasm) (LPLIPAL1A120pp), EC 3.1.1.5
   1-dodecanoyl-sn-glycerol 3-phosphate + H2O → Dodecanoate (n-C12:0) + Glycerol 3-phosphate + H+  (periplasm)

95. Phospholipase A2 (phosphatidylethanolamine, n-C12:0) (periplasm) (PLIPA2E120pp)
   H2O + Phosphatidylethanolamine (didodecanoyl, n-C12:0) → 1-Acyl-sn-glycero-3-phosphoethanolamine (n-C12:0) + Dodecanoate (n-C12:0) + H+  (periplasm)

96. Lysophospholipase L1 (2-acylglycerophosphoethanolamine, n-C12:0) (periplasm) (LPLIPAL1E120pp)
   1-Acyl-sn-glycero-3-phosphoethanolamine (n-C12:0) + H2O → Dodecanoate (n-C12:0) + Sn-Glycero-3-phosphoethanolamine + H+  (periplasm)

97. Diacylglycerol kinase (n-C14:0) (DAGK140)
   1,2-Diacyl-sn-glycerol (ditetradecanoyl, n-C14:0) + ATP → ADP + H+ + 1,2-ditetradecanoyl-sn-glycerol 3-phosphate  (cytosol)

98. CDP-diacylglycerol synthetase (n-C14:0) (DASYN140), EC 2.7.7.41
   CTP + H+ + 1,2-ditetradecanoyl-sn-glycerol 3-phosphate → CDP-1,2-ditetradecanoylglycerol + Diphosphate  (cytosol)
   Genes: QMW86309_1 or QMW86362_1 or QMW86793_1

99. Phosphatidate phosphatase (n-C14:0) (PAPA140)
   H2O + 1,2-ditetradecanoyl-sn-glycerol 3-phosphate → 1,2-Diacyl-sn-glycerol (ditetradecanoyl, n-C14:0) + Phosphate  (cytosol)
   Genes: QMW88807_1

100. Diacylglycerol kinase (n-C16:0) (DAGK160), EC 2.7.1.107
   1,2-Diacyl-sn-glycerol (dihexadecanoyl, n-C16:0) + ATP → ADP + H+ + 1,2-dihexadecanoyl-sn-glycerol 3-phosphate  (cytosol)
   Genes: QMW87897_1

101. CDP-diacylglycerol synthetase (n-C16:0) (DASYN160), EC 2.7.7.41
   CTP + H+ + 1,2-dihexadecanoyl-sn-glycerol 3-phosphate → CDP-1,2-dihexadecanoylglycerol + Diphosphate  (cytosol)
   Genes: QMW86309_1 or QMW86362_1 or QMW86793_1

102. Phosphatidate phosphatase (n-C16:0) (PAPA160), EC 3.1.3.4
   H2O + 1,2-dihexadecanoyl-sn-glycerol 3-phosphate → 1,2-Diacyl-sn-glycerol (dihexadecanoyl, n-C16:0) + Phosphate  (cytosol)
   Genes: QMW88807_1

103. Diacylglycerol kinase (n-C18:0) (DAGK180)
   1,2-Diacyl-sn-glycerol (dioctadecanoyl, n-C18:0) + ATP → ADP + H+ + 1,2-dioctadecanoyl-sn-glycerol 3-phosphate  (cytosol)

104. CDP-diacylglycerol synthetase (n-C18:0) (DASYN180), EC 2.7.7.41
   CTP + H+ + 1,2-dioctadecanoyl-sn-glycerol 3-phosphate → CDP-1,2-dioctadecanoylglycerol + Diphosphate  (cytosol)
   Genes: QMW86309_1 or QMW86362_1 or QMW86793_1

105. Phosphatidate phosphatase (n-C18:0) (PAPA180)
   H2O + 1,2-dioctadecanoyl-sn-glycerol 3-phosphate → 1,2-Diacyl-sn-glycerol (dioctadecanoyl, n-C18:0) + Phosphate  (cytosol)
   Genes: QMW88807_1

106. Diacylglycerol kinase (n-C18:1) (DAGK181)
   1,2-Diacyl-sn-glycerol (dioctadec-11-enoyl, n-C18:1) + ATP → ADP + H+ + 1,2-dioctadec-11-enoyl-sn-glycerol 3-phosphate  (cytosol)

107. CDP-diacylglycerol synthetase (n-C18:1) (DASYN181), EC 2.7.7.41
   CTP + H+ + 1,2-dioctadec-11-enoyl-sn-glycerol 3-phosphate → CDP-1,2-dioctadec-11-enoylglycerol + Diphosphate  (cytosol)
   Genes: QMW86309_1 or QMW86362_1 or QMW86793_1

108. Phosphatidate phosphatase (n-C18:1) (PAPA181)
   H2O + 1,2-dioctadec-11-enoyl-sn-glycerol 3-phosphate → 1,2-Diacyl-sn-glycerol (dioctadec-11-enoyl, n-C18:1) + Phosphate  (cytosol)
   Genes: QMW88807_1